One subsystem of No description (dengxiao01/model_contorl), a genome-scale metabolic model of Caulobacter vibrioides CB15: 4 reactions and 5 genes.
The model file names no subsystems; reactions are grouped by the subsystem or pathway that their identifiers have in BiGG, VMH, KEGG or MetaCyc, so a group may be only a fragment of its pathway.

- 2-phosphoglycolate + H2O <-> glycolate + phosphate in the generic compartment 1. mnxr102543 (EC 3.1.3.18, 3.1.3.29, 5.4.2.4), encoded by gph;CC_2305.
- D-mannonate <-> 2-dehydro-3-deoxy-D-gluconate + H2O in the generic compartment 1. mnxr138624 (EC 4.2.1.8), encoded by CC_2812 or CC_0532.
- D-glucuronate + H(+) <-> beta-D-fructuronic acid in the generic compartment 1. mnxr188185 (EC 5.3.1.12), encoded by uxaC;CC_1490.
- H(+) + NADPH + dihydroxyacetone phosphate <-> NADP(+) + sn-glycerol 3-phosphate in the generic compartment 1. mnxr99877 (EC 1.1.1.49, 1.1.1.8, 1.1.1.94, 1.3.1.20), encoded by gpsA;CC_0070.

Subsystem: Alternate Carbon Metabolism